A KEGG organism pathway
Organism: Mesorhizobium sp. AR10 (Prokaryotes > Bacteria > Alphaproteobacteria > Mesorhizobium)
Genes are placed on KEGG's reference pathway by orthology. The organism may not use every step.
Only part of this genome's gene assignments is listed here.

## Reaction sequence 1
1) D-Glucose 1-phosphate => dTDP-glucose. dTTP + D-Glucose 1-phosphate <=> Diphosphate + dTDP-glucose (R02328, EC 2.7.7.24). Catalysed by glucose-1-phosphate thymidylyltransferase: rfbA (LHFGNBLO_005354).
2) dTDP-glucose => dTDP-4-oxo-6-deoxy-D-glucose. dTDP-glucose <=> dTDP-4-oxo-6-deoxy-D-glucose + H2O (R06513, EC 4.2.1.46). Catalysed by dTDP-glucose 4,6-dehydratase: rfbB (LHFGNBLO_005352).
3) dTDP-4-oxo-6-deoxy-D-glucose <=> dTDP-4-dehydro-beta-L-rhamnose (R06514, EC 5.1.3.13). Catalysed by dTDP-4-dehydrorhamnose 3,5-epimerase: rfbC (LHFGNBLO_005353).
4) dTDP-4-dehydro-beta-L-rhamnose => dTDP-L-rhamnose. dTDP-L-rhamnose + NADP+ <=> dTDP-4-dehydro-beta-L-rhamnose + NADPH + H+ (R02777, EC 1.1.1.133). Catalysed by dTDP-4-dehydrorhamnose reductase: rfbD (LHFGNBLO_005351).

## Further reactions
  D-Glucose 1-phosphate <=> D-Glucose 6-phosphate (R08639, EC 5.4.2.2). Catalysed by phosphomannomutase / phosphoglucomutase: LHFGNBLO_005321.
  1D-myo-Inositol 3-phosphate => myo-Inositol. 1D-myo-Inositol 3-phosphate + H2O <=> myo-Inositol + Orthophosphate (R01187, EC 3.1.3.25). Catalysed by myo-inositol-1(or 4)-monophosphatase: LHFGNBLO_001449.
  D-Glucose => D-Glucose 6-phosphate. ATP + D-Glucose <=> ADP + D-Glucose 6-phosphate (R00299, EC 2.7.1.2). Catalysed by glucokinase: LHFGNBLO_005667.

The pathway described above: Streptomycin biosynthesis - Mesorhizobium sp. AR10
KEGG pathway mesu00521
Class: Metabolism > Biosynthesis of other secondary metabolites

Streptomycin is an aminocyclitol-aminoglycoside antibiotic produced by Streptomyces griseus. Streptomycin consists of aminocyclitol (streptidine), 6-deoxyhexose (streptose), and N-methyl-L-glucosamine moieties, which are formed by independent biosynthetic pathways. All of the moieties are derived from D-glucose. The streptidine moiety is synthesized via myo-inositol, which is then oxidized at C-1 and transaminated to give scyllo-inosamine. After phosphorylation, the compound is transamidinated by arginine. The same procedure is repeated at the C-3 position. The streptose moiety is made from D-glucose via a dTDP-glucose pathway. The exact biosynthetic route for the N-methyl-L-glucosamine moiety is unknown, though the biosynthetic gene cluster have been proposed.

## Modules complete in this genome
  dTDP-L-Rha biosynthesis, Glc-1P => dTDP-L-Rha (M00793)
